Peptidoglycan biosynthesis in Lacticaseibacillus casei UW4
Subsystem of Lactobacillus casei UW4 (Tjmoutinho/Lactobacillus), a genome-scale metabolic model of Lacticaseibacillus casei UW4. It holds 7 reactions and 5 genes.
The model file names no subsystems; reactions are grouped by the subsystem or pathway that their identifiers have in BiGG, VMH, KEGG or MetaCyc, so a group may be only a fragment of its pathway.

1. UDP-N-acetylmuramoyl-L-alanyl-D-glutamate:L-lysine gamma-ligase (ADP-forming), EC 6.3.2.7
   ATP + L-Lysine + UDP-N-acetylmuramoyl-L-alanyl-D-glutamate <-> ADP + Phosphate + H+ + UDP-N-acetylmuramoyl-L-alanyl-D-glutamyl-L-lysine  (cytosol)
   Genes: 1051661_._4_._peg_._783

2. Undecaprenyl-diphosphate phosphohydrolase, EC 3.6.1.27
   H2O + Bactoprenyl diphosphate -> Phosphate + 2 H+ + Undecaprenylphosphate  (cytosol)
   Genes: 1051661_._4_._peg_._1369

3. UDPMurAc(oyl-L-Ala-D-gamma-Glu-L-Lys-D-Ala-D-Ala):undecaprenyl-phosphate phospho-N-acetylmuramoyl-pentapeptide-transferase, EC 2.7.8.13
   Undecaprenylphosphate + UDPMurAc(oyl-L-Ala-D-gamma-Glu-L-Lys-D-Ala-D-Ala) <-> UMP + MurAc(oyl-L-Ala-D-gamma-Glu-L-Lys-D-Ala-D-Ala)-diphospho- undecaprenol  (cytosol)
   Genes: 1051661_._4_._peg_._646

4. UDP-N-acetylmuramoyl-L-alanyl-gamma-D-glutamyl-meso-2,6-diaminopimeloyl-D-alanyl-D-alanine:undecaprenyl-phosphate phospho-N-acetylmuramoyl-pentapeptide-transferase, EC 2.7.8.13
   Undecaprenylphosphate + UDP-N-acetylmuramoyl-L-alanyl-D-glutamyl-6-carboxy-L-lysyl-D-alanyl- D-alanine <-> UMP + Undecaprenyl-diphospho-N-acetylmuramoyl-L-alanyl-D-glutamyl-meso-2-6-diaminopimeloyl-D-alanyl-D-alanine  (cytosol)
   Genes: 1051661_._4_._peg_._646

5. UDP-N-acetyl-D-glucosamine:undecaprenyl-diphospho-N-acetylmuramoyl-L-alanyl-gamma-D-glutamyl-meso-2,6-diaminopimeloyl-D-alanyl-D-alanine 4-beta-N-acetylglucosaminlytransferase, EC 2.4.1.227
   UDP-N-acetylglucosamine + Undecaprenyl-diphospho-N-acetylmuramoyl-L-alanyl-D-glutamyl-meso-2-6-diaminopimeloyl-D-alanyl-D-alanine <-> UDP + Undecaprenyl-diphospho-N-acetylmuramoyl--N-acetylglucosamine-L-ala-D-glu-meso-2-6-diaminopimeloyl-D-ala-D-ala  (cytosol)
   Genes: 1051661_._4_._peg_._648

6. UDP-N-acetyl-D-glucosamine:N-acetyl-alpha-D-muramyl(oyl-L-Ala-gamma-D-Glu-L-Lys-D-Ala-D-Ala)-diphosphoundecaprenol 4-beta-N-acetylglucosaminlytransferase, EC 2.4.1.227
   UDP-N-acetylglucosamine + MurAc(oyl-L-Ala-D-gamma-Glu-L-Lys-D-Ala-D-Ala)-diphospho- undecaprenol <-> UDP + Undecaprenyl-diphospho-N-acetylmuramoyl-(N-acetylglucosamine)-L-alanyl-gamma-D-glutamyl-L-lysyl-D-alanyl-D-alanine  (cytosol)
   Genes: 1051661_._4_._peg_._648

7. Undecaprenyl-diphospho-N-acetylmuramoyl-(N-acetylglucosamine)-L-alanyl-gamma-D-glutamyl-L-lysyl-D-alanyl-D-alanine:ammonia ligase (ADP-forming), EC 6.3.5.-
   ATP + NH3 + Undecaprenyl-diphospho-N-acetylmuramoyl-(N-acetylglucosamine)-L-alanyl-gamma-D-glutamyl-L-lysyl-D-alanyl-D-alanine -> ADP + Phosphate + H+ + Undecaprenyl-diphospho-N-acetylmuramoyl-(N-acetylglucosamine)-L-alanyl-D-isoglutaminyl-L-lysyl-D-alanyl-D-alanine  (cytosol)
   Genes: 1051661_._4_._peg_._272

Genes: 1051661_._4_._peg_._648, 1051661_._4_._peg_._646, 1051661_._4_._peg_._783, 1051661_._4_._peg_._272, 1051661_._4_._peg_._1369